KBase model GCF_000023605.1: Lipopolysaccharide Biosynthesis / Recycling
Organism: Pectobacterium carotovorum subsp. carotovorum PC1
10 reactions and 1 gene.
The model file names no subsystems; reactions are grouped by the subsystem or pathway that their identifiers have in BiGG, VMH, KEGG or MetaCyc, so a group may be only a fragment of its pathway.

1. LPS heptose kinase I (LPS core synthesis) (rxn08708_c0)
   ATP + heptosyl-heptosyl-kdo2-lipidA -> ADP + 4 H+ + phospho-heptosyl-heptosyl-kdo2-lipidA  (cytosol)

2. heptosyltransferase III (LPS core synthesis) (rxn08712_c0)
   ADP-L-glycero-D-manno-heptose + phospho-heptosyl-heptosyl-kdo2-lipidA <-> ADP + heptosyl-phospho-heptosyl-heptosyl-kdo2-lipidA  (cytosol)
   Genes: PC1_RS20445

3. LPS heptose kinase II (LPS core synthesis) (rxn08709_c0)
   ATP + heptosyl-phospho-heptosyl-heptosyl-kdo2-lipidA -> ADP + H+ + phospho-heptosyl-phospho-heptosyl-heptosyl-kdo2-lipidA  (cytosol)

4. 3-deoxy-D-manno-octulosonic acid transferase III (LPS core biosynthesis) (rxn08954_c0)
   CMP-KDO + phospho-heptosyl-phospho-heptosyl-heptosyl-kdo2-lipidA -> CMP + H+ + kdo-phospho-heptosyl-phospho-heptosyl-heptosyl-kdo2-lipidA  (cytosol)

5. rhamnosyltransferase I (LPS core biosynthesis) (rxn09225_c0)
   4 H+ + dTDP-rhamnose + kdo-phospho-heptosyl-phospho-heptosyl-heptosyl-kdo2-lipidA -> dTDP + inner core oligosaccharide lipid A  (cytosol)

6. glucosyltransferase I (LPS core synthesis) (rxn08618_c0)
   UDP-glucose + inner core oligosaccharide lipid A -> UDP + 4 H+ + glucosyl-inner core oligosaccharide lipid A  (cytosol)

7. galactosyltransferase I (LPS core synthesis) (rxn08583_c0)
   UDP-glucose + glucosyl-inner core oligosaccharide lipid A -> UDP + galactosyl-glucosyl-inner core oligosaccharide lipid A  (cytosol)

8. glucosyltransferase II (LPS core synthesis) (rxn08619_c0)
   UDP-glucose + galactosyl-glucosyl-inner core oligosaccharide lipid A -> UDP + glucosyl-galactosyl-glucosyl-inner core oligosaccharide lipid A  (cytosol)

9. glucosyltransferase III (LPS core synthesis) (rxn08620_c0)
   UDP-glucose + glucosyl-galactosyl-glucosyl-inner core oligosaccharide lipid A -> UDP + glucosyl-glucosyl-galactosyl-glucosyl-inner core oligosaccharide lipid A  (cytosol)

10. heptosyltransferase IV (LPS core synthesis) (rxn08713_c0)
   ADP-L-glycero-D-manno-heptose + glucosyl-glucosyl-galactosyl-glucosyl-inner core oligosaccharide lipid A -> ADP + core oligosaccharide lipid A  (cytosol)